A KEGG organism pathway
Organism: Streptomyces sp. JH002 (Prokaryotes > Bacteria > Actinomycetota > Streptomyces)
The steps and any description are KEGG's general ones. This genome's genes are matched to them by orthology.

Reaction sequence 1
1. alpha-D-Glucose => alpha-D-Glucose 6-phosphate. ATP + alpha-D-Glucose <=> ADP + alpha-D-Glucose 6-phosphate (R01786, EC 2.7.1.2). Catalysed by glucokinase: H7827_01760, H7827_04260, H7827_12195, H7827_23340.
2. alpha-D-Glucose 6-phosphate <=> D-Fructose 6-phosphate (R13199, EC 5.3.1.9). Catalysed by glucose-6-phosphate isomerase: pgi (H7827_24205).
3. D-Fructose 6-phosphate => D-Fructose 1,6-bisphosphate. ATP + D-Fructose 6-phosphate <=> ADP + D-Fructose 1,6-bisphosphate (R00756, EC 2.7.1.11). Catalysed by ATP-dependent phosphofructokinase / diphosphate-dependent phosphofructokinase: H7827_06835.
4. D-Fructose 1,6-bisphosphate <=> Glycerone phosphate + D-Glyceraldehyde 3-phosphate (R01068, EC 4.1.2.13). Catalysed by fructose-bisphosphate aldolase, class II: fbaA (H7827_13645).
5. Glycerone phosphate <=> D-Glyceraldehyde 3-phosphate. D-Glyceraldehyde 3-phosphate <=> Glycerone phosphate (R01015, EC 5.3.1.1). Catalysed by triosephosphate isomerase (TIM): H7827_07835, tpiA (H7827_24185).
6. D-Glyceraldehyde 3-phosphate <=> 3-Phospho-D-glyceroyl phosphate. D-Glyceraldehyde 3-phosphate + Orthophosphate + NAD+ <=> 3-Phospho-D-glyceroyl phosphate + NADH + H+ (R01061, EC 1.2.1.12). Catalysed by glyceraldehyde 3-phosphate dehydrogenase (phosphorylating): gap (H7827_24175).
7. 3-Phospho-D-glyceroyl phosphate <=> 3-Phospho-D-glycerate. ATP + 3-Phospho-D-glycerate <=> ADP + 3-Phospho-D-glyceroyl phosphate (R01512, EC 2.7.2.3). Catalysed by phosphoglycerate kinase: H7827_24180.
8. 3-Phospho-D-glycerate <=> 2-Phospho-D-glycerate. 2-Phospho-D-glycerate <=> 3-Phospho-D-glycerate (R01518, EC 5.4.2.11). Catalysed by 2,3-bisphosphoglycerate-dependent phosphoglycerate mutase: H7827_12385; 2,3-bisphosphoglycerate-dependent phosphoglycerate mutase: H7827_15880, H7827_21890.
9. 2-Phospho-D-glycerate <=> Phosphoenolpyruvate. 2-Phospho-D-glycerate <=> Phosphoenolpyruvate + H2O (R00658, EC 4.2.1.11). Catalysed by enolase 1/2/3: eno (H7827_19050).
10. Phosphoenolpyruvate => Pyruvate. ATP + Pyruvate <=> ADP + Phosphoenolpyruvate (R00200, EC 2.7.1.40). Catalysed by pyruvate kinase: pyk (H7827_06850), pyk (H7827_23960).

Reaction sequence 2
1. Oxaloacetate => Phosphoenolpyruvate. GTP + Oxaloacetate <=> GDP + Phosphoenolpyruvate + CO2 (R00431, EC 4.1.1.32). Catalysed by phosphoenolpyruvate carboxykinase (GTP): H7827_09855. Alternatively: ITP + Oxaloacetate <=> IDP + Phosphoenolpyruvate + CO2 (R00726, EC 4.1.1.32). Catalysed by phosphoenolpyruvate carboxykinase (GTP): H7827_09855.
2. Phosphoenolpyruvate <=> 2-Phospho-D-glycerate. Reaction R00658 (eno), as in step 9 of reaction sequence 1.
3. 2-Phospho-D-glycerate <=> 3-Phospho-D-glycerate. Reaction R01518 (H7827_12385, H7827_15880, H7827_21890), as in step 8 of reaction sequence 1.
4. 3-Phospho-D-glycerate <=> 3-Phospho-D-glyceroyl phosphate. Reaction R01512 (H7827_24180), as in step 7 of reaction sequence 1.
5. 3-Phospho-D-glyceroyl phosphate <=> D-Glyceraldehyde 3-phosphate. Reaction R01061 (gap), as in step 6 of reaction sequence 1.
6. D-Glyceraldehyde 3-phosphate <=> Glycerone phosphate. Reaction R01015 (H7827_07835, tpiA), as in step 5 of reaction sequence 1.
7. Glycerone phosphate + D-Glyceraldehyde 3-phosphate <=> D-Fructose 1,6-bisphosphate. Reaction R01068 (fbaA), as in step 4 of reaction sequence 1.
8. D-Fructose 1,6-bisphosphate => D-Fructose 6-phosphate. D-Fructose 1,6-bisphosphate + H2O <=> D-Fructose 6-phosphate + Orthophosphate (R00762, EC 3.1.3.11). Catalysed by fructose-1,6-bisphosphatase II: glpX (H7827_09630).

Reaction sequence 3
1. Pyruvate + Thiamin diphosphate => 2-(alpha-Hydroxyethyl)thiamine diphosphate. Pyruvate + Thiamin diphosphate <=> 2-(alpha-Hydroxyethyl)thiamine diphosphate + CO2 (R00014, EC 1.2.4.1). Catalysed by pyruvate dehydrogenase E1 component: aceE (H7827_22130), aceE (H7827_23135).
2. 2-(alpha-Hydroxyethyl)thiamine diphosphate + Enzyme N6-(lipoyl)lysine <=> [Dihydrolipoyllysine-residue acetyltransferase] S-acetyldihydrolipoyllysine + Thiamin diphosphate (R03270, EC 1.2.4.1). Catalysed by pyruvate dehydrogenase E1 component: aceE.
3. [Dihydrolipoyllysine-residue acetyltransferase] S-acetyldihydrolipoyllysine <=> Acetyl-CoA + Enzyme N6-(dihydrolipoyl)lysine. Acetyl-CoA + Enzyme N6-(dihydrolipoyl)lysine <=> CoA + [Dihydrolipoyllysine-residue acetyltransferase] S-acetyldihydrolipoyllysine (R02569, EC 2.3.1.12). Catalysed by pyruvate dehydrogenase E2 component (dihydrolipoyllysine-residue acetyltransferase): sucB (H7827_23145).
- Alternative to steps 1-3: Pyruvate => Acetyl-CoA. Pyruvate + CoA + NAD+ <=> Acetyl-CoA + CO2 + NADH + H+ (R00209, EC 1.2.1.104). Catalysed by pyruvate dehydrogenase E1 component: aceE; dihydrolipoyl dehydrogenase: lpdA (H7827_16660), lpdA (H7827_23150); pyruvate dehydrogenase E2 component (dihydrolipoyllysine-residue acetyltransferase): sucB. Alternatively: 2 Reduced ferredoxin + Acetyl-CoA + CO2 + 2 H+ <=> 2 Oxidized ferredoxin + Pyruvate + CoA (R01196, EC 1.2.7.11). Catalysed by 2-oxoglutarate/2-oxoacid ferredoxin oxidoreductase subunit alpha: H7827_17470; 2-oxoglutarate/2-oxoacid ferredoxin oxidoreductase subunit beta: H7827_17465.
4. Enzyme N6-(dihydrolipoyl)lysine <=> Enzyme N6-(lipoyl)lysine. Enzyme N6-(dihydrolipoyl)lysine + NAD+ <=> Enzyme N6-(lipoyl)lysine + NADH + H+ (R07618, EC 1.8.1.4). Catalysed by dihydrolipoyl dehydrogenase: lpdA.

Further reactions
- alpha-D-Glucose <=> beta-D-Glucose (R01602, EC 5.1.3.3). Catalysed by aldose 1-epimerase: H7827_13655, H7827_21830, H7827_27385.
- beta-D-Glucose => beta-D-Glucose 6-phosphate. ATP + beta-D-Glucose <=> ADP + beta-D-Glucose 6-phosphate (R01600, EC 2.7.1.2). Catalysed by glucokinase: H7827_01760, H7827_04260, H7827_12195, H7827_23340.
- alpha-D-Glucose 6-phosphate <=> beta-D-Glucose 6-phosphate (R02739, EC 5.3.1.9). Catalysed by glucose-6-phosphate isomerase: pgi.
- alpha-D-Glucose 6-phosphate <=> beta-D-Fructose 6-phosphate (R02740, EC 5.3.1.9). Catalysed by glucose-6-phosphate isomerase: pgi.
- D-Fructose 6-phosphate <=> D-Fructose 1,6-bisphosphate. Diphosphate + D-Fructose 6-phosphate <=> Orthophosphate + D-Fructose 1,6-bisphosphate (R00764, EC 2.7.1.90). Catalysed by ATP-dependent phosphofructokinase / diphosphate-dependent phosphofructokinase: H7827_06835.
- Pyruvate <=> Phosphoenolpyruvate. ATP + Pyruvate + H2O <=> AMP + Phosphoenolpyruvate + Orthophosphate (R00199, EC 2.7.9.2). Catalysed by pyruvate, water dikinase: ppsA (H7827_00145).
- Pyruvate <=> Phosphoenolpyruvate. ATP + Pyruvate + Orthophosphate <=> AMP + Phosphoenolpyruvate + Diphosphate (R00206, EC 2.7.9.1). Catalysed by pyruvate, orthophosphate dikinase: ppdK (H7827_21305).
- Acetate => Acetyl-CoA. ATP + Acetate + CoA <=> AMP + Diphosphate + Acetyl-CoA (R00235, EC 6.2.1.1). Catalysed by acetyl-CoA synthetase: acs (H7827_16005).
- Acetaldehyde <=> Acetate. Acetaldehyde + NAD+ + H2O <=> Acetate + NADH + H+ (R00710, EC 1.2.1.3). Catalysed by aldehyde dehydrogenase (NAD+): H7827_10460.
- Ethanol <=> Acetaldehyde. Ethanol + NADP+ <=> Acetaldehyde + NADPH + H+ (R00746, EC 1.1.1.2). Catalysed by alcohol dehydrogenase (NADP+): H7827_01145.
- Ethanol <=> Acetaldehyde. Ethanol + NAD+ <=> Acetaldehyde + NADH + H+ (R00754, EC 1.1.1.1). Catalysed by alcohol dehydrogenase, propanol-preferring: H7827_01105, H7827_06325, H7827_24070.
- D-Glucose => alpha-D-Glucose 6-phosphate. Protein N(pi)-phospho-L-histidine + D-Glucose <=> Protein histidine + alpha-D-Glucose 6-phosphate (R02738, EC 2.7.1.199). Catalysed by sugar PTS system EIIA component: H7827_27245.
- Salicin => Salicin 6-phosphate. Protein N(pi)-phospho-L-histidine + Salicin <=> Protein histidine + Salicin 6-phosphate (R04394, EC 2.7.1.-). Catalysed by sugar PTS system EIIA component: H7827_27245.
- Salicin 6-phosphate => beta-D-Glucose 6-phosphate. Salicin 6-phosphate + H2O <=> Salicyl alcohol + beta-D-Glucose 6-phosphate (R05134, EC 3.2.1.86). Catalysed by 6-phospho-beta-glucosidase: H7827_21105.
- Arbutin => Arbutin 6-phosphate. Protein N(pi)-phospho-L-histidine + Arbutin <=> Protein histidine + Arbutin 6-phosphate (R05132, EC 2.7.1.-). Catalysed by sugar PTS system EIIA component: H7827_27245.
- Arbutin 6-phosphate => beta-D-Glucose 6-phosphate. Arbutin 6-phosphate + H2O <=> Hydroquinone + beta-D-Glucose 6-phosphate (R05133, EC 3.2.1.86). Catalysed by 6-phospho-beta-glucosidase: H7827_21105.

The pathway described above: Glycolysis / Gluconeogenesis - Streptomyces sp. JH002
KEGG pathway strj00010
Class: Metabolism > Carbohydrate metabolism

Glycolysis is the process of converting glucose into pyruvate and generating small amounts of ATP (energy) and NADH (reducing power). It is a central pathway that produces important precursor metabolites: six-carbon compounds of glucose-6P and fructose-6P and three-carbon compounds of glycerone-P, glyceraldehyde-3P, glycerate-3P, phosphoenolpyruvate, and pyruvate. Acetyl-CoA, another important precursor metabolite, is produced by oxidative decarboxylation of pyruvate. When the enzyme genes of this pathway are examined in completely sequenced genomes, the reaction steps of three-carbon compounds from glycerone-P to pyruvate form a conserved core module, which is found in almost all organisms and which sometimes contains operon structures in bacterial genomes. Gluconeogenesis is a synthesis pathway of glucose from noncarbohydrate precursors. It is essentially a reversal of glycolysis with minor variations of alternative paths.

Modules complete in this genome
- Glycolysis, core module involving three-carbon compounds (M00002)
- Gluconeogenesis, oxaloacetate => fructose-6P (M00003)
- Glycolysis (Embden-Meyerhof pathway), glucose => pyruvate (M00001)
- Pyruvate oxidation, pyruvate => acetyl-CoA (M00307)
